Pathway: Chlorocyclohexane and chlorobenzene degradation - Salmonella enterica subsp. enterica serovar Typhimurium D23580
KEGG pathway sev00361
Organism: Salmonella enterica subsp. enterica serovar Typhimurium D23580 (Prokaryotes > Bacteria > Enterobacteria > Salmonella)
Derived from the reference map by orthology, which does not show that the pathway is active here.
Only part of this genome's gene assignments is listed here.
Class: Metabolism > Xenobiotics biodegradation and metabolism

[Reactions]
* 2,5-Dichloro-carboxymethylenebut-2-en-4-olide => 2,5-Dichloro-4-oxohex-2-enedioate. 2,5-Dichloro-carboxymethylenebut-2-en-4-olide + H2O <=> 2,5-Dichloro-4-oxohex-2-enedioate (R06835, EC 3.1.1.45). Catalysed by carboxymethylenebutenolidase: STMMW_39381.
* Chloroacetic acid => Glycolate. Chloroacetic acid + H2O <=> Glycolate + Hydrochloric acid (R05287, EC 3.8.1.3). Catalysed by haloacetate dehalogenase: STMMW_04021.
* cis-2-Chloro-4-carboxymethylenebut-2-en-1,4-olide => 2-Chloromaleylacetate. cis-2-Chloro-4-carboxymethylenebut-2-en-1,4-olide + H2O <=> 2-Chloromaleylacetate (R05511, EC 3.1.1.45). Catalysed by carboxymethylenebutenolidase: STMMW_39381.
* trans-4-Carboxymethylenebut-2-en-4-olide => 2-Maleylacetate. trans-4-Carboxymethylenebut-2-en-4-olide + H2O <=> 2-Maleylacetate (R06838, EC 3.1.1.45). Catalysed by carboxymethylenebutenolidase: STMMW_39381.
* cis-4-Carboxymethylenebut-2-en-4-olide => 2-Maleylacetate. cis-4-Carboxymethylenebut-2-en-4-olide + H2O <=> 2-Maleylacetate (R03893, EC 3.1.1.45). Catalysed by carboxymethylenebutenolidase: STMMW_39381.
* Protoanemonin => cis-Acetylacrylate. Protoanemonin + H2O <=> cis-Acetylacrylate (R05510, EC 3.1.1.45). Catalysed by carboxymethylenebutenolidase: STMMW_39381.
* 2,3,5-Trichlorodienelactone => 2,3,5-Trichloromaleylacetate. 2,3,5-Trichlorodienelactone + H2O <=> 2,3,5-Trichloromaleylacetate (R09136, EC 3.1.1.45). Catalysed by carboxymethylenebutenolidase: STMMW_39381.
